# Glycolysis / Gluconeogenesis - Sporosarcina sp. PTS2304
KEGG pathway spos00010
Organism: Sporosarcina sp. PTS2304 (Prokaryotes > Bacteria > Bacilli > Sporosarcina)
Projected from a reference pathway through KEGG orthologs, so not all of it need apply to this organism.
Class: Metabolism > Carbohydrate metabolism

Glycolysis is the process of converting glucose into pyruvate and generating small amounts of ATP (energy) and NADH (reducing power). It is a central pathway that produces important precursor metabolites: six-carbon compounds of glucose-6P and fructose-6P and three-carbon compounds of glycerone-P, glyceraldehyde-3P, glycerate-3P, phosphoenolpyruvate, and pyruvate. Acetyl-CoA, another important precursor metabolite, is produced by oxidative decarboxylation of pyruvate. When the enzyme genes of this pathway are examined in completely sequenced genomes, the reaction steps of three-carbon compounds from glycerone-P to pyruvate form a conserved core module, which is found in almost all organisms and which sometimes contains operon structures in bacterial genomes. Gluconeogenesis is a synthesis pathway of glucose from noncarbohydrate precursors. It is essentially a reversal of glycolysis with minor variations of alternative paths.

[Gluconeogenesis, oxaloacetate => fructose-6P (module M00003, complete in this genome)]
Step 1: Oxaloacetate => Phosphoenolpyruvate. ATP + Oxaloacetate <=> ADP + Phosphoenolpyruvate + CO2 (R00341, EC 4.1.1.49). Catalysed by phosphoenolpyruvate carboxykinase (ATP): pckA (DV702_07735).
Step 2: Phosphoenolpyruvate <=> 2-Phospho-D-glycerate. 2-Phospho-D-glycerate <=> Phosphoenolpyruvate + H2O (R00658, EC 4.2.1.11). Catalysed by enolase 1/2/3: eno (DV702_08960).
Step 3: 2-Phospho-D-glycerate <=> 3-Phospho-D-glycerate (R01518, EC 5.4.2.11, 5.4.2.12). Catalysed by 2,3-bisphosphoglycerate-independent phosphoglycerate mutase: DV702_08965; 2,3-bisphosphoglycerate-dependent phosphoglycerate mutase: DV702_10545.
Step 4: 3-Phospho-D-glycerate <=> 3-Phospho-D-glyceroyl phosphate. ATP + 3-Phospho-D-glycerate <=> ADP + 3-Phospho-D-glyceroyl phosphate (R01512, EC 2.7.2.3). Catalysed by phosphoglycerate kinase: DV702_08975.
Step 5: 3-Phospho-D-glyceroyl phosphate <=> D-Glyceraldehyde 3-phosphate. D-Glyceraldehyde 3-phosphate + Orthophosphate + NAD+ <=> 3-Phospho-D-glyceroyl phosphate + NADH + H+ (R01061, EC 1.2.1.12, 1.2.1.59). Catalysed by glyceraldehyde 3-phosphate dehydrogenase (phosphorylating): gap (DV702_08980); glyceraldehyde-3-phosphate dehydrogenase (NAD(P)+) (phosphorylating): DV702_06585. Alternatively: D-Glyceraldehyde 3-phosphate + Orthophosphate + NADP+ <=> 3-Phospho-D-glyceroyl phosphate + NADPH + H+ (R01063, EC 1.2.1.59). Catalysed by glyceraldehyde-3-phosphate dehydrogenase (NAD(P)+) (phosphorylating): DV702_06585.
Step 6: D-Glyceraldehyde 3-phosphate <=> Glycerone phosphate (R01015, EC 5.3.1.1). Catalysed by triosephosphate isomerase (TIM): DV702_08970.
Step 7: Glycerone phosphate + D-Glyceraldehyde 3-phosphate <=> D-Fructose 1,6-bisphosphate. D-Fructose 1,6-bisphosphate <=> Glycerone phosphate + D-Glyceraldehyde 3-phosphate (R01068, EC 4.1.2.13). Catalysed by fructose-bisphosphate aldolase, class I: DV702_07205; fructose-bisphosphate aldolase, class II: DV702_10690, DV702_16160.
Step 8: D-Fructose 1,6-bisphosphate => D-Fructose 6-phosphate. D-Fructose 1,6-bisphosphate + H2O <=> D-Fructose 6-phosphate + Orthophosphate (R00762, EC 3.1.3.11). Catalysed by fructose-1,6-bisphosphatase II: glpX (DV702_16175).

[Pyruvate oxidation, pyruvate => acetyl-CoA (module M00307, complete in this genome)]
Step 1: Pyruvate + Thiamin diphosphate => 2-(alpha-Hydroxyethyl)thiamine diphosphate. Pyruvate + Thiamin diphosphate <=> 2-(alpha-Hydroxyethyl)thiamine diphosphate + CO2 (R00014, EC 1.2.4.1). Catalysed by pyruvate dehydrogenase E1 component subunit alpha: pdhA (DV702_01885); pyruvate dehydrogenase E1 component subunit beta: DV702_01890.
Step 2: 2-(alpha-Hydroxyethyl)thiamine diphosphate + Enzyme N6-(lipoyl)lysine <=> [Dihydrolipoyllysine-residue acetyltransferase] S-acetyldihydrolipoyllysine + Thiamin diphosphate (R03270, EC 1.2.4.1). Catalysed by pyruvate dehydrogenase E1 component subunit alpha: pdhA; pyruvate dehydrogenase E1 component subunit beta: DV702_01890.
Step 3: [Dihydrolipoyllysine-residue acetyltransferase] S-acetyldihydrolipoyllysine <=> Acetyl-CoA + Enzyme N6-(dihydrolipoyl)lysine. Acetyl-CoA + Enzyme N6-(dihydrolipoyl)lysine <=> CoA + [Dihydrolipoyllysine-residue acetyltransferase] S-acetyldihydrolipoyllysine (R02569, EC 2.3.1.12). Catalysed by pyruvate dehydrogenase E2 component (dihydrolipoyllysine-residue acetyltransferase): DV702_01895.
Alternative to steps 1-3: Pyruvate => Acetyl-CoA. Pyruvate + CoA + NAD+ <=> Acetyl-CoA + CO2 + NADH + H+ (R00209, EC 1.2.1.104). Catalysed by pyruvate dehydrogenase E1 component subunit alpha: pdhA; pyruvate dehydrogenase E1 component subunit beta: DV702_01890; dihydrolipoyl dehydrogenase: lpdA (DV702_01900), lpdA (DV702_04625); pyruvate dehydrogenase E2 component (dihydrolipoyllysine-residue acetyltransferase): DV702_01895.
Step 4: Enzyme N6-(dihydrolipoyl)lysine <=> Enzyme N6-(lipoyl)lysine. Enzyme N6-(dihydrolipoyl)lysine + NAD+ <=> Enzyme N6-(lipoyl)lysine + NADH + H+ (R07618, EC 1.8.1.4). Catalysed by dihydrolipoyl dehydrogenase: lpdA.

[Glycolysis (Embden-Meyerhof pathway), glucose => pyruvate (module M00001, partly present)]
Step 1: alpha-D-Glucose => alpha-D-Glucose 6-phosphate. Reaction R01786 or R02189 or R09085. No gene is listed for this step.
Step 2: alpha-D-Glucose 6-phosphate <=> D-Fructose 6-phosphate (R13199, EC 5.3.1.9). Catalysed by glucose-6-phosphate isomerase: DV702_01295.
Step 3: D-Fructose 6-phosphate => D-Fructose 1,6-bisphosphate. ATP + D-Fructose 6-phosphate <=> ADP + D-Fructose 1,6-bisphosphate (R00756, EC 2.7.1.11). Catalysed by 6-phosphofructokinase 1: pfkA (DV702_06660).
Step 4: D-Fructose 1,6-bisphosphate <=> Glycerone phosphate + D-Glyceraldehyde 3-phosphate. Reaction R01068 (DV702_07205, DV702_10690, DV702_16160), as in step 7 of module M00003.
Step 5: Glycerone phosphate <=> D-Glyceraldehyde 3-phosphate. Reaction R01015 (DV702_08970), as in step 6 of module M00003.
Step 6: D-Glyceraldehyde 3-phosphate <=> 3-Phospho-D-glyceroyl phosphate. Reaction R01061 (gap, DV702_06585), as in step 5 of module M00003. Alternatively: Reaction R01063 (DV702_06585), as in step 5 of module M00003.
Step 7: 3-Phospho-D-glyceroyl phosphate <=> 3-Phospho-D-glycerate. Reaction R01512 (DV702_08975), as in step 4 of module M00003.
Step 8: 3-Phospho-D-glycerate <=> 2-Phospho-D-glycerate. Reaction R01518 (DV702_08965, DV702_10545), as in step 3 of module M00003.
Step 9: 2-Phospho-D-glycerate <=> Phosphoenolpyruvate. Reaction R00658 (eno), as in step 2 of module M00003.
Step 10: Phosphoenolpyruvate => Pyruvate. ATP + Pyruvate <=> ADP + Phosphoenolpyruvate (R00200, EC 2.7.1.40). Catalysed by pyruvate kinase: pyk (DV702_06655).

[Further reactions]
alpha-D-Glucose 6-phosphate <=> beta-D-Glucose 6-phosphate (R02739, EC 5.3.1.9). Catalysed by glucose-6-phosphate isomerase: DV702_01295.
alpha-D-Glucose 6-phosphate <=> beta-D-Fructose 6-phosphate (R02740, EC 5.3.1.9). Catalysed by glucose-6-phosphate isomerase: DV702_01295.
Acetyl-CoA => Acetate. ATP + Acetate + CoA <=> ADP + Acetyl-CoA + Orthophosphate (R00229, EC 6.2.1.13). Catalysed by acetate---CoA ligase (ADP-forming): DV702_05105.
Acetate => Acetyl-CoA. ATP + Acetate + CoA <=> AMP + Diphosphate + Acetyl-CoA (R00235, EC 6.2.1.1). Catalysed by acetyl-CoA synthetase: DV702_06750.
Acetaldehyde <=> Acetate. Acetaldehyde + NAD+ + H2O <=> Acetate + NADH + H+ (R00710, EC 1.2.1.3). Catalysed by aldehyde dehydrogenase (NAD+): DV702_05140, DV702_05145, DV702_01725.
Acetaldehyde <=> Acetate. Acetaldehyde + NADP+ + H2O <=> Acetate + NADPH + H+ (R00711, EC 1.2.1.-). Catalysed by aldehyde dehydrogenase: DV702_12415.
(S)-Lactate <=> Pyruvate. (S)-Lactate + NAD+ <=> Pyruvate + NADH + H+ (R00703, EC 1.1.1.27). Catalysed by L-lactate dehydrogenase: DV702_00005.
Ethanol <=> Acetaldehyde. Ethanol + NAD+ <=> Acetaldehyde + NADH + H+ (R00754, EC 1.1.1.1). Catalysed by S-(hydroxymethyl)glutathione dehydrogenase / alcohol dehydrogenase: DV702_13485; alcohol dehydrogenase, propanol-preferring: DV702_04815.
D-Glucose 1-phosphate <=> alpha-D-Glucose 6-phosphate (R00959, EC 5.4.2.2). Catalysed by phosphoglucomutase: DV702_01300.

[Compounds on the reference map, across all species]
Pyruvate; Acetyl-CoA; D-Glucose; Acetate; Oxaloacetate; Thiamin diphosphate; Phosphoenolpyruvate; Acetaldehyde; D-Fructose 6-phosphate; D-Glucose 1-phosphate; Glycerone phosphate; D-Glyceraldehyde 3-phosphate; (S)-Lactate; 3-Phospho-D-glycerate; beta-D-Glucose; 3-Phospho-D-glyceroyl phosphate; alpha-D-Glucose; D-Fructose 1,6-bisphosphate; Ethanol; 2-Phospho-D-glycerate; alpha-D-Glucose 6-phosphate; 2,3-Bisphospho-D-glycerate; beta-D-Glucose 6-phosphate; Salicin; 2-(alpha-Hydroxyethyl)thiamine diphosphate; Arbutin; Arbutin 6-phosphate; Salicin 6-phosphate; Enzyme N6-(lipoyl)lysine; Enzyme N6-(dihydrolipoyl)lysine; [Dihydrolipoyllysine-residue acetyltransferase] S-acetyldihydrolipoyllysine

[Modules complete in this genome]
Glycolysis, core module involving three-carbon compounds (M00002)
Gluconeogenesis, oxaloacetate => fructose-6P (M00003)
Pyruvate oxidation, pyruvate => acetyl-CoA (M00307)

[Related pathways]
Citrate cycle (TCA cycle); Pentose phosphate pathway; Starch and sucrose metabolism; Pyruvate metabolism; Propanoate metabolism; Carbon fixation in photosynthetic organisms
